Cardiolipin Biosynthesis CL(18:4(6Z,9Z,12Z,15Z)/22:6(4Z,7Z,10Z,13Z,16Z,19Z)/20:4(5Z,8Z,11Z,14Z)/18:2(9Z,12Z)) (SMP0343127)

Organism: Mus musculus
Category: Metabolite Pathway / Metabolic

Summary:
Cardiolipin (CL) is an important component of the inner mitochondrial membrane where it constitutes about 20% of the total lipid composition. It is essential for the optimal function of numerous enzymes that are involved in mitochondrial energy metabolism (Wikipedia). Cardiolipin biosynthesis occurs mainly in the mitochondria, but there also exists an alternative synthesis route for CDP-diacylglycerol that takes place in the endoplasmic reticulum. This second route may supplement this pathway. All membrane-localized enzymes are coloured dark green in the image. First, dihydroxyacetone phosphate (or glycerone phosphate) from glycolysis is used by the cytosolic enzyme glycerol-3-phosphate dehydrogenase [NAD(+)] to synthesize sn-glycerol 3-phosphate. Second, the mitochondrial outer membrane enzyme glycerol-3-phosphate acyltransferase esterifies an acyl-group to the sn-1 position of sn-glycerol 3-phosphate to form 1-acyl-sn-glycerol 3-phosphate (lysophosphatidic acid or LPA). Third, the enzyme 1-acyl-sn-glycerol-3-phosphate acyltransferase converts LPA into phosphatidic acid (PA or 1,2-diacyl-sn-glycerol 3-phosphate) by esterifying an acyl-group to the sn-2 position of the glycerol backbone. PA is then transferred to the inner mitochondrial membrane to continue cardiolipin synthesis. Fourth, magnesium-dependent phosphatidate cytidylyltransferase catalyzes the conversion of PA into CDP-diacylglycerol. Fifth, CDP-diacylglycerol--glycerol-3-phosphate 3-phosphatidyltransferase synthesizes phosphatidylglycerophosphate (PGP). Sixth, phosphatidylglycerophosphatase and protein-tyrosine phosphatase dephosphorylates PGP to form phosphatidylglycerol (PG). Last, cardiolipin synthase catalyzes the synthesis of cardiolipin by transferring a phosphatidyl group from a second CDP-diacylglycerol to PG. It requires a divalent metal cation cofactor.

References:
PMID 3027100, PMID 3755721, PMID 3015943, PMID 1721057, PMID 16682971, PMID 16141072